A KEGG organism pathway
Organism: Yersinia pseudotuberculosis YPIII (serotype O:3) (Prokaryotes > Bacteria > Enterobacteria > Yersinia)
Projected from a reference pathway through KEGG orthologs, so not all of it need apply to this organism.

## Reaction sequence 1 (genes listed for only part of it)
(1) Ascorbate => L-Ascorbate 6-phosphate. Protein N(pi)-phospho-L-histidine + Ascorbate <=> Protein histidine + L-Ascorbate 6-phosphate (R07671, EC 2.7.1.194). Catalysed by ascorbate PTS system EIIA or EIIAB component: YPK_1548; ascorbate PTS system EIIB component: YPK_1547; ascorbate PTS system EIIC component: YPK_1546.
(2) L-Ascorbate 6-phosphate => 3-Dehydro-L-gulonate 6-phosphate. Reaction R07677. No gene is listed for this step.
(3) 3-Dehydro-L-gulonate 6-phosphate => L-Xylulose 5-phosphate. Reaction R07125. No gene is listed for this step.
(4) L-Xylulose 5-phosphate => L-Ribulose 5-phosphate. L-Ribulose 5-phosphate <=> L-Xylulose 5-phosphate (R03244, EC 5.1.3.22). Catalysed by L-ribulose-5-phosphate 3-epimerase: YPK_3402.
(5) L-Ribulose 5-phosphate <=> D-Xylulose 5-phosphate (R05850, EC 5.1.3.4). Catalysed by L-ribulose-5-phosphate 4-epimerase: YPK_3395, YPK_2021.

## Further reactions
* UDP-glucose => UDP-glucuronate. UDP-glucose + H2O + 2 NAD+ <=> UDP-glucuronate + 2 NADH + 2 H+ (R00286, EC 1.1.1.22). Catalysed by UDPglucose 6-dehydrogenase: YPK_2077.
* 3-Dehydro-L-gulonate => 3-Dehydro-L-gulonate 6-phosphate. 3-Dehydro-L-gulonate + ATP <=> 3-Dehydro-L-gulonate 6-phosphate + ADP (R07127, EC 2.7.1.53). Catalysed by L-xylulokinase: YPK_3403.

Name of this pathway: Ascorbate and aldarate metabolism - Yersinia pseudotuberculosis YPIII (serotype O:3)
KEGG pathway ypy00053
Class: Metabolism > Carbohydrate metabolism
